AGORA2 Helicobacter pylori Hp H 27: Beta-alanine metabolism
Organism: Helicobacter pylori Hp H 27
3 reactions and 4 genes.
Reactions are grouped by the subsystem they have in other AGORA2 strains.

1. Aminobutyraldehyde Dehydrogenase, EC 1.2.1.-, 1.2.1.19, 1.2.1.3
   4-Aminobutanal + H2O + NAD+ => 4-Aminobutanoate + 2 H+ + NADH  (cytoplasm)
   Genes: AYS45_RS03765 or WP_000860800.1
   Rhea 19108; KEGG R02549; MetaNetX MNXR95191

2. Aspartate 1-Decarboxylase, EC 4.1.1.11, 4.1.1.15
   L-aspartate + H+ => beta-alanine + CO2  (cytoplasm)
   Genes: 992040.3.249.peg
   Rhea 19500; KEGG R00489; MetaNetX MNXR96077

3. beta-Alanyl-N(pai)-methyl-L-histidine hydrolase
   Anserine + H2O <=> 3-Methylhistidine + beta-alanine  (cytoplasm)
   Genes: AYS45_RS05150